One subsystem of Andres (Talon-Jost/SynCom), a genome-scale metabolic model of an organism or community that the file does not name: 10 reactions and 11 genes.

1. glutamate racemase, EC 5.1.1.3
   L-Glutamate ⇌ D-Glutamate  (cytosol)
   Genes: gnl_DSMZ_unitig_0_quiver_consensus_2224877_2225908 or gnl_DSMZ_unitig_0_quiver_consensus_3787173_3787856 or gnl_DSMZ_unitig_0_quiver_consensus_4082513_4083709

2. UDP-N-acetylmuramoyl-L-alanine:D-glutamate ligase(ADP-forming), EC 6.3.2.9
   ATP + D-Glutamate + UDP-N-acetylmuramoyl-L-alanine → Phosphate + H+ + ADP + UDP-N-acetylmuramoyl-L-alanyl-D-glutamate  (cytosol)
   Genes: gnl_DSMZ_unitig_0_quiver_consensus_5833252_5831918

3. UDP-N-acetylmuramoyl-L-alanyl-D-glutamate:L-lysine gamma-ligase (ADP-forming), EC 6.3.2.7
   ATP + L-Lysine + UDP-N-acetylmuramoyl-L-alanyl-D-glutamate → Phosphate + H+ + ADP + UDP-N-acetylmuramoyl-L-alanyl-D-glutamyl-L-lysine  (cytosol)
   Genes: gnl_DSMZ_unitig_0_quiver_consensus_5837146_5835773

4. UDP-N-acetylmuramoyl-L-alanyl-D-glutamyl-L-lysine:alanyl-D-alanine ligase (ADP-forming), EC 6.3.2.10
   ATP + Ala-Ala + UDP-N-acetylmuramoyl-L-alanyl-D-glutamyl-L-lysine → Phosphate + H+ + ADP + UDP-N-acetylmuramoyl-L-alanyl-D-glutamyl-L-lysyl-D-alanyl-D-alanine  (cytosol)
   Genes: gnl_DSMZ_unitig_0_quiver_consensus_5835651_5834377

5. Phosphoenolpyruvate:UDP-N-acetyl-D-glucosamine 1-carboxyvinyl-transferase, EC 2.5.1.7
   Phosphoenolpyruvate + UDP-N-acetylglucosamine → Phosphate + UDP-N-acetylglucosamine enolpyruvate  (cytosol)
   Genes: gnl_DSMZ_unitig_0_quiver_consensus_1069546_1070808

6. UDP-N-acetylmuramate:NADP+ oxidoreductase, EC 1.3.1.98, 1.1.1.158
   H+ + NADH + UDP-N-acetylglucosamine enolpyruvate → NAD + UDP-MurNAc  (cytosol)
   Genes: gnl_DSMZ_unitig_0_quiver_consensus_1951535_1952539

7. UDP-N-acetylmuramate:L-alanine ligase (ADP-forming), EC 6.3.2.8
   ATP + L-Alanine + UDP-MurNAc → Phosphate + H+ + ADP + UDP-N-acetylmuramoyl-L-alanine  (cytosol)
   Genes: gnl_DSMZ_unitig_0_quiver_consensus_5829615_5828245

8. UDP-N-acetylmuramate:NADP+ oxidoreductase, EC 1.3.1.98, 1.1.1.158
   H+ + NADPH + UDP-N-acetylglucosamine enolpyruvate → NADP + UDP-MurNAc  (cytosol)
   Genes: gnl_DSMZ_unitig_0_quiver_consensus_1951535_1952539

9. D-AlanineD-Alanine ligase (ADP-forming), EC 6.3.2.4
   ATP + 2 D-Alanine → Phosphate + H+ + ADP + Ala-Ala  (cytosol)
   Genes: gnl_DSMZ_unitig_0_quiver_consensus_5828137_5827250 or gnl_DSMZ_unitig_0_quiver_consensus_5947535_5946447

10. UDP-N-acetylmuramoyl-L-alanyl-D-glutamyl-meso-2,6-diaminoheptanedioate:D-alanyl-D-alanine ligase(ADP-forming), EC 6.3.2.10
   ATP + Ala-Ala + UDP-N-acetylmuramoyl-L-alanyl-D-gamma-glutamyl-meso-2-6-diaminopimelate → Phosphate + H+ + ADP + UDP-N-acetylmuramoyl-L-alanyl-D-glutamyl-6-carboxy-L-lysyl-D-alanyl- D-alanine  (cytosol)
   Genes: gnl_DSMZ_unitig_0_quiver_consensus_5835651_5834377

Genes: gnl_DSMZ_unitig_0_quiver_consensus_2224877_2225908, gnl_DSMZ_unitig_0_quiver_consensus_3787173_3787856, gnl_DSMZ_unitig_0_quiver_consensus_4082513_4083709, gnl_DSMZ_unitig_0_quiver_consensus_1069546_1070808, gnl_DSMZ_unitig_0_quiver_consensus_5828137_5827250, gnl_DSMZ_unitig_0_quiver_consensus_5947535_5946447, gnl_DSMZ_unitig_0_quiver_consensus_5833252_5831918, gnl_DSMZ_unitig_0_quiver_consensus_5837146_5835773, gnl_DSMZ_unitig_0_quiver_consensus_1951535_1952539, gnl_DSMZ_unitig_0_quiver_consensus_5829615_5828245, gnl_DSMZ_unitig_0_quiver_consensus_5835651_5834377

Subsystem: UDP-N-acetylmuramoyl-pentapeptide biosynthesis II (lysine-containing)